EMBL GEMs Glutamicibacter arilaitensis KLBMP 5180: Redox Metabolism
Organism: Glutamicibacter arilaitensis KLBMP 5180
7 reactions and 10 genes.
The model file names no subsystems; reactions are grouped by the subsystem or pathway that their identifiers have in BiGG, VMH, KEGG or MetaCyc, so a group may be only a fragment of its pathway.

1. BMNMSHS
   Mycothiol (reduced) + Bimane -> 2 H+ + Bimane conjugated mycothiol (mtb)  (cytosol)

2. Cys-1D-myo-inositol 2-deoxy-D-glucopyranoside synthase
   ATP + L-Cysteine + 1D-myo-inositol 2-deoxy-D-glucopyranoside -> AMP + 2 H+ + Diphosphate + Cys-1D-myo-inositol 2-deoxy-D-glucopyranoside  (cytosol)
   Genes: WP_060701584.1

3. CYTBD2
   2 H+ [cytosol] + Menaquinol 8 [cytosol] + 0.5 O2 [cytosol] -> H2O [cytosol] + Menaquinone 8 [cytosol] + 2 H+ [extracellular space]
   Genes: WP_060701941.1 and WP_060701942.1 and WP_075972479.1 and WP_084793163.1

4. MYCTR
   NADP+ + 2 Mycothiol (reduced) <-> H+ + NADPH + Mycothiol (oxidized - dimer)  (cytosol)
   Genes: WP_060701128.1

5. MYCTR2
   Oxidized glutathione + 2 Mycothiol (reduced) <-> 2 Reduced glutathione + Mycothiol (oxidized - dimer)  (cytosol)
   Genes: WP_060701128.1

6. Peroxidase (multiple substrates), EC 1.11.1.7
   Hydrogen peroxide + Methanol -> Formaldehyde + 2 H2O  (cytosol)
   Genes: WP_060700426.1

7. Aldehyde dehydrogenase  formaldehyde  NAD, EC 1.2.1.46
   Formaldehyde + H2O + NAD+ -> Formate + 2 H+ + NADH  (cytosol)
   Genes: WP_060701088.1 or WP_060701723.1 or WP_060702737.1

Genes: WP_060701088.1, WP_060701723.1, WP_060702737.1, WP_060701584.1, WP_060701941.1, WP_060701942.1, WP_075972479.1, WP_084793163.1, WP_060701128.1, WP_060700426.1